Biosynthesis of secondary metabolites - Exiguobacterium sp. MH3 (part 2 of 2)
KEGG pathway exm01110
Organism: Exiguobacterium sp. MH3 (Prokaryotes > Bacteria > Bacilli > Exiguobacterium)
Derived from the reference map by orthology, which does not show that the pathway is active here.

[Further reactions]
Malonyl-CoA <=> Dodecanoyl-[acyl-carrier protein]. Malonyl-CoA + Acetyl-CoA <=> Dodecanoyl-[acyl-carrier protein] (R11671). Catalysed by 3-oxoacyl-[acyl-carrier protein] reductase: U719_05330, U719_09500, U719_10770, fabG (U719_12310); enoyl-[acyl-carrier protein] reductase I: U719_11425; [acyl-carrier-protein] S-malonyltransferase: U719_10775.
L-Phenylalanine <=> Phenylpyruvate. L-Phenylalanine + H2O + NAD+ <=> Phenylpyruvate + Ammonia + NADH + H+ (R00688, EC 1.4.1.20). Catalysed by phenylalanine dehydrogenase: U719_01985.
L-Aspartate <=> Oxaloacetate. L-Aspartate + 2-Oxoglutarate <=> Oxaloacetate + L-Glutamate (R00355, EC 2.6.1.1). Catalysed by aspartate aminotransferase: U719_10090.
Oxaloacetate <=> Phosphoenolpyruvate. ATP + Oxaloacetate <=> ADP + Phosphoenolpyruvate + CO2 (R00341, EC 4.1.1.49). Catalysed by phosphoenolpyruvate carboxykinase (ATP): U719_12620.
Phosphoenolpyruvate + Glycerone <=> Pyruvate + Glycerone phosphate (R01012, EC 2.7.1.121). Catalysed by phosphoenolpyruvate---glycerone phosphotransferase subunit DhaK: U719_05670.
sn-Glycerol 1-phosphate <=> Heptaprenylglyceryl phosphate. sn-Glycerol 1-phosphate + all-trans-Heptaprenyl diphosphate <=> Heptaprenylglyceryl phosphate + Diphosphate (R12699, EC 2.5.1.-). Catalysed by heptaprenylglyceryl phosphate synthase: U719_02430.
Heptaprenylglycerol <=> Diacetylheptaprenylglycerol. Heptaprenylglycerol + 2 Acetyl-CoA <=> Diacetylheptaprenylglycerol + 2 CoA (R12701, EC 2.3.1.-). Catalysed by heptaprenylglycerol acetyltransferase: U719_13235.
Pyruvate <=> Phosphoenolpyruvate. ATP + Pyruvate <=> ADP + Phosphoenolpyruvate (R00200, EC 2.7.1.40). Catalysed by pyruvate kinase: U719_12255.
Pyruvate <=> Acetyl-CoA. Pyruvate + CoA + NAD+ <=> Acetyl-CoA + CO2 + NADH + H+ (R00209, EC 1.2.1.104). Catalysed by pyruvate dehydrogenase E1 component subunit alpha: U719_11290; pyruvate dehydrogenase E1 component subunit beta: U719_11285; dihydrolipoyl dehydrogenase: U719_01965, U719_04805, U719_11275; pyruvate dehydrogenase E2 component (dihydrolipoyllysine-residue acetyltransferase): U719_11280.
Pyruvate <=> Acetyl-CoA. 2 Reduced ferredoxin + Acetyl-CoA + CO2 + 2 H+ <=> 2 Oxidized ferredoxin + Pyruvate + CoA (R01196, EC 1.2.7.11). Catalysed by 2-oxoglutarate/2-oxoacid ferredoxin oxidoreductase subunit alpha: U719_05375; 2-oxoglutarate/2-oxoacid ferredoxin oxidoreductase subunit beta: U719_05380.
Dopamine <=> 3,4-Dihydroxyphenylacetaldehyde. Dopamine + H2O + Oxygen <=> 3,4-Dihydroxyphenylacetaldehyde + Ammonia + Hydrogen peroxide (R04300, EC 1.4.3.4). Catalysed by monoamine oxidase: U719_08310.
L-Tyrosine <=> 3-(4-Hydroxyphenyl)pyruvate. L-Tyrosine + 2-Oxoglutarate <=> 3-(4-Hydroxyphenyl)pyruvate + L-Glutamate (R00734, EC 2.6.1.1, 2.6.1.9). Catalysed by aspartate aminotransferase: U719_10090; histidinol-phosphate aminotransferase: U719_13020.
L-Tyrosine <=> 3-(4-Hydroxyphenyl)pyruvate. L-Tyrosine + H2O + NAD+ <=> 3-(4-Hydroxyphenyl)pyruvate + Ammonia + NADH + H+ (R09830, EC 1.4.1.20). Catalysed by phenylalanine dehydrogenase: U719_01985.
Dimethylallyl diphosphate <=> tRNA containing 6-isopentenyladenosine. Dimethylallyl diphosphate + tRNA adenine <=> Diphosphate + tRNA containing 6-isopentenyladenosine (R01122, EC 2.5.1.75). Catalysed by tRNA dimethylallyltransferase: U719_05610.
Dimethylallyl diphosphate <=> 1-Hydroxy-2-methyl-2-butenyl 4-diphosphate. Dimethylallyl diphosphate + 2 Oxidized ferredoxin + H2O <=> 1-Hydroxy-2-methyl-2-butenyl 4-diphosphate + 2 Reduced ferredoxin + 2 H+ (R08210, EC 1.17.7.4). Catalysed by 4-hydroxy-3-methylbut-2-en-1-yl diphosphate reductase: U719_04390.
Menaquinone <=> Menaquinol. Menaquinone + H+ + NADH <=> Menaquinol + NAD+ (R02964, EC 1.6.5.2). Catalysed by NAD(P)H dehydrogenase (quinone): U719_15045; NAD(P)H dehydrogenase (quinone): U719_00810.
Phylloquinol <=> Phylloquinone. Phylloquinone + NADH + H+ <=> Phylloquinol + NAD+ (R03816, EC 1.6.5.2). Catalysed by NAD(P)H dehydrogenase (quinone): U719_15045; NAD(P)H dehydrogenase (quinone): U719_00810.
(S)-2-Acetolactate <=> (R)-Acetoin. (S)-2-Acetolactate <=> (R)-Acetoin + CO2 (R02948, EC 4.1.1.5). Catalysed by acetolactate decarboxylase: U719_12515.
L-Valine <=> 3-Methyl-2-oxobutanoic acid. L-Valine + H2O + NAD+ <=> 3-Methyl-2-oxobutanoic acid + Ammonia + NADH + H+ (R01434, EC 1.4.1.9). Catalysed by leucine dehydrogenase: U719_04795.
L-Isoleucine <=> (S)-3-Methyl-2-oxopentanoic acid. L-Isoleucine + NAD+ + H2O <=> (S)-3-Methyl-2-oxopentanoic acid + Ammonia + NADH + H+ (R02196, EC 1.4.1.9). Catalysed by leucine dehydrogenase: U719_04795.
2-Oxoglutarate <=> Succinyl-CoA. 2 Reduced ferredoxin + Succinyl-CoA + CO2 + 2 H+ <=> 2 Oxidized ferredoxin + 2-Oxoglutarate + CoA (R01197, EC 1.2.7.11, 1.2.7.3). Catalysed by 2-oxoglutarate/2-oxoacid ferredoxin oxidoreductase subunit alpha: U719_05375; 2-oxoglutarate/2-oxoacid ferredoxin oxidoreductase subunit beta: U719_05380.
2-Oxoglutarate <=> Succinyl-CoA. 2-Oxoglutarate + CoA + NAD+ <=> Succinyl-CoA + CO2 + NADH + H+ (R08549, EC 1.2.1.105). Catalysed by 2-oxoglutarate dehydrogenase E1 component: U719_09725; dihydrolipoyl dehydrogenase: U719_01965, U719_04805, U719_11275; 2-oxoglutarate dehydrogenase E2 component (dihydrolipoamide succinyltransferase): U719_09720.
L-Glutamate <=> 2-Oxoglutarate. 2 L-Glutamate + NADP+ <=> L-Glutamine + 2-Oxoglutarate + NADPH + H+ (R00114, EC 1.4.1.13). Catalysed by glutamate synthase (NADPH) large chain: U719_09815; glutamate synthase (NADPH) small chain: U719_09810.
L-Glutamate <=> N-Acetyl-L-glutamate. Acetyl-CoA + L-Glutamate <=> CoA + N-Acetyl-L-glutamate (R00259, EC 2.3.1.1). Catalysed by glutamate N-acetyltransferase / amino-acid N-acetyltransferase: U719_02975.
N-Acetyl-L-glutamate <=> N-Acetyl-L-glutamate 5-phosphate. ATP + N-Acetyl-L-glutamate <=> ADP + N-Acetyl-L-glutamate 5-phosphate (R02649, EC 2.7.2.8). Catalysed by acetylglutamate kinase: U719_02980.
Uroporphyrinogen I <=> Coproporphyrinogen I. Uroporphyrinogen I <=> Coproporphyrinogen I + 4 CO2 (R04972, EC 4.1.1.37). Catalysed by uroporphyrinogen decarboxylase: hemE.
Coproporphyrinogen III <=> Coproporphyrin III. Coproporphyrinogen III + 3 Oxygen <=> Coproporphyrin III + 3 Hydrogen peroxide (R04178, EC 1.3.3.15). Catalysed by protoporphyrinogen/coproporphyrinogen III oxidase: U719_03725.
Heme <=> Heme O. Heme + H2O + trans,trans-Farnesyl diphosphate <=> Heme O + Diphosphate (R07411, EC 2.5.1.141). Catalysed by heme o synthase: U719_11180.
Heme O <=> Heme A. Heme O + H2O + 2 Acceptor <=> Heme A + 2 Reduced acceptor (R07412, EC 1.17.99.9). Catalysed by heme a synthase: U719_11185.
Heme <=> 5-Oxo-delta-bilirubin. Heme + 5 Reduced acceptor + 4 Oxygen <=> 5-Oxo-delta-bilirubin + Fe2+ + Formaldehyde + 5 Acceptor + 4 H2O (R10468, EC 1.14.99.48). Catalysed by heme oxygenase (staphylobilin-producing): U719_06025, U719_08705, U719_16210.
3-Phospho-D-glycerate <=> 3-Phospho-D-glyceroyl phosphate. ATP + 3-Phospho-D-glycerate <=> ADP + 3-Phospho-D-glyceroyl phosphate (R01512, EC 2.7.2.3). Catalysed by phosphoglycerate kinase: pgk (U719_13165).
3-Phospho-D-glycerate <=> 3-Phosphonooxypyruvate. 3-Phospho-D-glycerate + NAD+ <=> 3-Phosphonooxypyruvate + NADH + H+ (R01513, EC 1.1.1.95). Catalysed by D-3-phosphoglycerate dehydrogenase / 2-oxoglutarate reductase: U719_09645.
L-Serine <=> Pyruvate. L-Serine <=> Pyruvate + Ammonia (R00220, EC 4.3.1.17). Catalysed by L-serine dehydratase: U719_10795, U719_10800.
O-Phospho-L-serine <=> 3-Phosphonooxypyruvate. O-Phospho-L-serine + 2-Oxoglutarate <=> 3-Phosphonooxypyruvate + L-Glutamate (R04173, EC 2.6.1.52). Catalysed by phosphoserine aminotransferase: U719_09640.
L-Cystathionine <=> L-Cysteine. L-Cystathionine + H2O <=> L-Cysteine + Ammonia + 2-Oxobutanoate (R01001, EC 4.4.1.1). Catalysed by cystathionine gamma-lyase / homocysteine desulfhydrase: U719_00325, U719_12900.
L-Cystathionine <=> L-Homocysteine. L-Cystathionine + H2O <=> L-Homocysteine + Ammonia + Pyruvate (R01286, EC 4.4.1.13). Catalysed by cysteine-S-conjugate beta-lyase: U719_09875.
2-Oxo-5-methylthiopentanoic acid <=> Homomethionine. 2-Oxo-5-methylthiopentanoic acid + L-Amino acid <=> Homomethionine + 2-Oxo acid (R08622, EC 2.6.1.-). Catalysed by branched-chain amino acid aminotransferase: U719_02575.
L-Homocysteine <=> L-Methionine. S-Methyl-L-methionine + L-Homocysteine <=> 2 L-Methionine (R11063, EC 2.1.1.10). Catalysed by homocysteine S-methyltransferase: U719_16265.
D-Glycerate <=> 2-Phospho-D-glycerate. D-Glycerate + ATP <=> 2-Phospho-D-glycerate + ADP (R08572, EC 2.7.1.165). Catalysed by glycerate 2-kinase: U719_14035.
2-Phospho-D-glycerate <=> Phosphoenolpyruvate. 2-Phospho-D-glycerate <=> Phosphoenolpyruvate + H2O (R00658, EC 4.2.1.11). Catalysed by enolase 1/2/3: eno (U719_13150).
2-Phospho-D-glycerate <=> 3-Phospho-D-glycerate (R01518, EC 5.4.2.11, 5.4.2.12). Catalysed by 2,3-bisphosphoglycerate-dependent phosphoglycerate mutase: U719_02705, U719_09120, U719_16340; 2,3-bisphosphoglycerate-independent phosphoglycerate mutase: U719_13155.
Ammonia <=> L-Glutamine. L-Glutamine + H2O <=> L-Glutamate + Ammonia (R00256, EC 3.5.1.2, 6.3.5.5). Catalysed by glutaminase: U719_02490; carbamoyl-phosphate synthase large subunit: carB, U719_10950, U719_14145; carbamoyl-phosphate synthase small subunit: U719_02990, U719_10955; phosphoribosylformylglycinamidine synthase subunit PurQ / glutaminase: U719_02375.
L-Proline <=> (S)-1-Pyrroline-5-carboxylate. L-Proline + NAD+ <=> (S)-1-Pyrroline-5-carboxylate + NADH + H+ (R01248, EC 1.5.1.2). Catalysed by pyrroline-5-carboxylate reductase: U719_15805.
L-Proline <=> (S)-1-Pyrroline-5-carboxylate. L-Proline + NADP+ <=> (S)-1-Pyrroline-5-carboxylate + NADPH + H+ (R01251, EC 1.5.1.2). Catalysed by pyrroline-5-carboxylate reductase: U719_15805.
L-Proline <=> (S)-1-Pyrroline-5-carboxylate. L-Proline + Quinone <=> (S)-1-Pyrroline-5-carboxylate + Hydroquinone (R01253, EC 1.5.5.2). Catalysed by proline dehydrogenase: U719_02325, U719_12975.
ATP + Glycerol <=> ADP + sn-Glycerol 3-phosphate (R00847, EC 2.7.1.30). Catalysed by glycerol kinase: glpK (U719_03795), glpK (U719_05690).
Links Glycerol and Glycerone. Glycerol + NAD+ <=> Glycerone + NADH + H+ (R01034, EC 1.1.1.6). Catalysed by glycerol dehydrogenase: gldA (U719_06065).
Links D-Glyceraldehyde and D-Glycerate. D-Glyceraldehyde + NAD+ + H2O <=> D-Glycerate + NADH + H+ (R01752, EC 1.2.1.3). Catalysed by aldehyde dehydrogenase (NAD+): U719_02030, U719_03090, U719_07560.
CDP-diacylglycerol <=> Phosphatidylserine. CDP-diacylglycerol + L-Serine <=> CMP + Phosphatidylserine (R01800, EC 2.7.8.8). Catalysed by CDP-diacylglycerol---serine O-phosphatidyltransferase: U719_03930.
Phosphatidylserine <=> Phosphatidylethanolamine. Phosphatidylserine <=> Phosphatidylethanolamine + CO2 (R02055, EC 4.1.1.65). Catalysed by phosphatidylserine decarboxylase: U719_04015, U719_07305.
Phosphatidate <=> CDP-diacylglycerol. CTP + Phosphatidate <=> Diphosphate + CDP-diacylglycerol (R01799, EC 2.7.7.41). Catalysed by phosphatidate cytidylyltransferase: U719_10460.
Phosphatidate <=> 1-Acyl-sn-glycerol 3-phosphate. Phosphatidate + CoA <=> 1-Acyl-sn-glycerol 3-phosphate + Acyl-CoA (R02241, EC 2.3.1.51). Catalysed by 1-acyl-sn-glycerol-3-phosphate acyltransferase: U719_03205, U719_10255.
1,2-Diacyl-sn-glycerol <=> Phosphatidate. ATP + 1,2-Diacyl-sn-glycerol <=> ADP + Phosphatidate (R02240, EC 2.7.1.107). Catalysed by diacylglycerol kinase (ATP): U719_13780.
ADP <=> ATP. ATP + NDP <=> ADP + Nucleoside triphosphate (R00331, EC 2.7.4.6). Catalysed by nucleoside-diphosphate kinase: U719_10205.
L-Ornithine <=> L-Glutamate 5-semialdehyde. L-Ornithine + 2-Oxoglutarate <=> L-Glutamate 5-semialdehyde + L-Glutamate (R00667, EC 2.6.1.13). Catalysed by ornithine--oxo-acid transaminase: rocD (U719_02645).
N-Acetyl-L-glutamate 5-semialdehyde <=> N-Acetyl-L-glutamate 5-phosphate. N-Acetyl-L-glutamate 5-semialdehyde + Orthophosphate + NADP+ <=> N-Acetyl-L-glutamate 5-phosphate + NADPH + H+ (R03443, EC 1.2.1.38). Catalysed by N-acetyl-gamma-glutamyl-phosphate reductase: U719_02970.
S-Adenosylmethioninamine + Putrescine <=> Spermidine. S-Adenosylmethioninamine + Putrescine <=> 5'-Methylthioadenosine + Spermidine (R01920, EC 2.5.1.16). Catalysed by spermidine synthase: U719_01290.
sn-Glycerol 3-phosphate <=> Glycerone phosphate. sn-Glycerol 3-phosphate + NAD+ <=> Glycerone phosphate + NADH + H+ (R00842, EC 1.1.1.94). Catalysed by glycerol-3-phosphate dehydrogenase (NAD(P)+): gpsA (U719_10240).
sn-Glycerol 3-phosphate <=> Glycerone phosphate. sn-Glycerol 3-phosphate + NADP+ <=> Glycerone phosphate + NADPH + H+ (R00844, EC 1.1.1.94). Catalysed by glycerol-3-phosphate dehydrogenase (NAD(P)+): gpsA.
sn-Glycerol 3-phosphate <=> Glycerone phosphate. sn-Glycerol 3-phosphate + FAD <=> Glycerone phosphate + FADH2 (R00848, EC 1.1.5.3). Catalysed by glycerol-3-phosphate dehydrogenase: U719_01040, U719_03800.
sn-Glycerol 3-phosphate <=> 1-Acyl-sn-glycerol 3-phosphate. Acyl phosphate + sn-Glycerol 3-phosphate <=> 1-Acyl-sn-glycerol 3-phosphate + Orthophosphate (R12241, EC 2.3.1.275). Catalysed by acyl phosphate:glycerol-3-phosphate acyltransferase: U719_05875, U719_08650.
D-Ribulose 5-phosphate <=> D-Xylulose 5-phosphate (R01529, EC 5.1.3.1). Catalysed by ribulose-phosphate 3-epimerase: U719_10835.
2-Polyprenyl-6-methoxy-1,4-benzoquinone <=> 2-Polyprenyl-3-methyl-6-methoxy-1,4-benzoquinone. 2-Polyprenyl-6-methoxy-1,4-benzoquinone + S-Adenosyl-L-methionine <=> 2-Polyprenyl-3-methyl-6-methoxy-1,4-benzoquinone + S-Adenosyl-L-homocysteine (R08774). Catalysed by demethylmenaquinone methyltransferase / 2-methoxy-6-polyprenyl-1,4-benzoquinol methylase: U719_10215.
D-Fructose 6-phosphate <=> D-Fructose 1,6-bisphosphate. ATP + D-Fructose 6-phosphate <=> ADP + D-Fructose 1,6-bisphosphate (R00756, EC 2.7.1.11). Catalysed by 6-phosphofructokinase 1: U719_12260.
D-Fructose 1,6-bisphosphate <=> Glycerone phosphate + D-Glyceraldehyde 3-phosphate (R01068, EC 4.1.2.13). Catalysed by fructose-bisphosphate aldolase, class II: U719_14900.
D-Glyceraldehyde 3-phosphate <=> Glycerone phosphate (R01015, EC 5.3.1.1). Catalysed by triosephosphate isomerase (TIM): tpiA (U719_13160).
D-Glyceraldehyde 3-phosphate <=> 3-Phospho-D-glyceroyl phosphate. D-Glyceraldehyde 3-phosphate + Orthophosphate + NAD+ <=> 3-Phospho-D-glyceroyl phosphate + NADH + H+ (R01061, EC 1.2.1.12, 1.2.1.59). Catalysed by glyceraldehyde 3-phosphate dehydrogenase (phosphorylating): U719_13170; glyceraldehyde-3-phosphate dehydrogenase (NAD(P)+) (phosphorylating): gapA (U719_12195).
D-Glyceraldehyde 3-phosphate <=> 3-Phospho-D-glyceroyl phosphate. D-Glyceraldehyde 3-phosphate + Orthophosphate + NADP+ <=> 3-Phospho-D-glyceroyl phosphate + NADPH + H+ (R01063, EC 1.2.1.59). Catalysed by glyceraldehyde-3-phosphate dehydrogenase (NAD(P)+) (phosphorylating): gapA.
D-Glyceraldehyde 3-phosphate + D-Fructose 6-phosphate <=> D-Erythrose 4-phosphate + D-Xylulose 5-phosphate. D-Fructose 6-phosphate + D-Glyceraldehyde 3-phosphate <=> D-Erythrose 4-phosphate + D-Xylulose 5-phosphate (R01067, EC 2.2.1.1). Catalysed by transketolase: U719_05725.
D-Glyceraldehyde 3-phosphate + Sedoheptulose 7-phosphate <=> D-Xylulose 5-phosphate + D-Ribose 5-phosphate. Sedoheptulose 7-phosphate + D-Glyceraldehyde 3-phosphate <=> D-Ribose 5-phosphate + D-Xylulose 5-phosphate (R01641, EC 2.2.1.1). Catalysed by transketolase: U719_05725.
D-Ribose 5-phosphate <=> 5-Phospho-alpha-D-ribose 1-diphosphate. ATP + D-Ribose 5-phosphate <=> AMP + 5-Phospho-alpha-D-ribose 1-diphosphate (R01049, EC 2.7.6.1). Catalysed by ribose-phosphate pyrophosphokinase: U719_00125.
D-Ribose 5-phosphate <=> D-Ribulose 5-phosphate (R01056, EC 5.3.1.6). Catalysed by ribose 5-phosphate isomerase A: U719_05945; ribose 5-phosphate isomerase B: U719_14695.
D-Glyceraldehyde 3-phosphate + Sedoheptulose 7-phosphate <=> D-Erythrose 4-phosphate + D-Fructose 6-phosphate. Sedoheptulose 7-phosphate + D-Glyceraldehyde 3-phosphate <=> D-Erythrose 4-phosphate + D-Fructose 6-phosphate (R08575, EC 2.2.1.2). Catalysed by transaldolase: U719_14895.
D-Fructose 6-phosphate <=> D-Fructose 1,6-bisphosphate. D-Fructose 1,6-bisphosphate + H2O <=> D-Fructose 6-phosphate + Orthophosphate (R00762, EC 3.1.3.11). Catalysed by fructose-1,6-bisphosphatase II: glpX (U719_12815), glpX (U719_14885).
2-Oxoadipate <=> Glutaryl-CoA. 2-Oxoadipate + CoA + NAD+ <=> Glutaryl-CoA + CO2 + NADH + H+ (R01933, EC 1.2.1.-). Catalysed by dihydrolipoyl dehydrogenase: U719_01965, U719_04805, U719_11275; 2-oxoglutarate dehydrogenase E2 component (dihydrolipoamide succinyltransferase): U719_09720.
Indole <=> L-Tryptophan. L-Serine + Indole <=> L-Tryptophan + H2O (R00674, EC 4.2.1.20). Catalysed by tryptophan synthase alpha chain: U719_04855; tryptophan synthase beta chain: U719_04850.
S-Adenosyl-L-methionine <=> S-Adenosylmethioninamine. S-Adenosyl-L-methionine + H+ <=> S-Adenosylmethioninamine + CO2 (R00178, EC 4.1.1.50). Catalysed by S-adenosylmethionine decarboxylase: U719_12190.
L-Arginine <=> Urea + L-Ornithine. L-Arginine + H2O <=> L-Ornithine + Urea (R00551, EC 3.5.3.1). Catalysed by arginase: U719_00730.
L-Arginine <=> Agmatine. L-Arginine <=> Agmatine + CO2 (R00566, EC 4.1.1.19). Catalysed by arginine decarboxylase: U719_11265.
Agmatine <=> Putrescine. Agmatine + H2O <=> Putrescine + Urea (R01157, EC 3.5.3.11). Catalysed by agmatinase: U719_01295.
Isocitrate <=> Oxalosuccinate. Isocitrate + NADP+ <=> Oxalosuccinate + NADPH + H+ (R01899, EC 1.1.1.42). Catalysed by isocitrate dehydrogenase: U719_12240.
Oxalosuccinate <=> 2-Oxoglutarate. Oxalosuccinate <=> 2-Oxoglutarate + CO2 (R00268, EC 1.1.1.42). Catalysed by isocitrate dehydrogenase: U719_12240.
(S)-Malate <=> Oxaloacetate. (S)-Malate + Quinone <=> Oxaloacetate + Hydroquinone (R00361, EC 1.1.5.4). Catalysed by malate dehydrogenase (quinone): U719_16320.
(S)-Malate <=> Fumarate. (S)-Malate <=> Fumarate + H2O (R01082, EC 4.2.1.2). Catalysed by fumarate hydratase, class II: fumC (U719_09935).
D-Glucose 1-phosphate <=> alpha-D-Glucose 6-phosphate (R00959, EC 5.4.2.2). Catalysed by phosphoglucomutase: U719_03590.
alpha-D-Glucose 6-phosphate <=> beta-D-Glucose 6-phosphate (R02739, EC 5.3.1.9). Catalysed by glucose-6-phosphate isomerase: pgi (U719_12640).
6-Phospho-D-gluconate <=> D-Ribulose 5-phosphate. 6-Phospho-D-gluconate + NADP+ <=> D-Ribulose 5-phosphate + CO2 + NADPH + H+ (R01528, EC 1.1.1.44). Catalysed by 6-phosphogluconate dehydrogenase: U719_16295.
6-Phospho-D-gluconate <=> D-Ribulose 5-phosphate. 6-Phospho-D-gluconate + NAD+ <=> D-Ribulose 5-phosphate + CO2 + NADH + H+ (R10221, EC 1.1.1.343). Catalysed by 6-phosphogluconate dehydrogenase: U719_16295.
alpha-D-Glucose 6-phosphate <=> beta-D-Fructose 6-phosphate (R02740, EC 5.3.1.9). Catalysed by glucose-6-phosphate isomerase: pgi.
alpha-D-Glucose 6-phosphate <=> D-Fructose 6-phosphate (R13199, EC 5.3.1.9). Catalysed by glucose-6-phosphate isomerase: pgi.
D-Glucose 1-phosphate <=> D-Glucose 6-phosphate (R08639, EC 5.4.2.2). Catalysed by phosphoglucomutase: U719_03590.
D-Glucose 6-phosphate <=> D-Glucose. ATP + D-Glucose <=> ADP + D-Glucose 6-phosphate (R00299, EC 2.7.1.2). Catalysed by glucokinase: U719_04580.
D-Gluconic acid <=> 6-Phospho-D-gluconate. ATP + D-Gluconic acid <=> ADP + 6-Phospho-D-gluconate (R01737, EC 2.7.1.12). Catalysed by gluconokinase: U719_16285.
D-Glucose 6-phosphate <=> D-Fructose 6-phosphate (R00771, EC 5.3.1.9). Catalysed by glucose-6-phosphate isomerase: pgi.
1D-myo-Inositol 3-phosphate <=> myo-Inositol. 1D-myo-Inositol 3-phosphate + H2O <=> myo-Inositol + Orthophosphate (R01187, EC 3.1.3.25). Catalysed by myo-inositol-1(or 4)-monophosphatase: U719_11250.
Starch <=> D-Glucose 1-phosphate. Starch + Orthophosphate <=> Amylose + D-Glucose 1-phosphate (R02111, EC 2.4.1.1). Catalysed by glycogen phosphorylase: U719_03580; pullulanase: U719_04275, U719_12525, U719_15575.
Starch <=> Maltose + Dextrin. Starch <=> Dextrin + Maltose (R02112, EC 3.2.1.1, 3.2.1.133). Catalysed by alpha-amylase: U719_04495, U719_05105; cyclomaltodextrinase / maltogenic alpha-amylase / neopullulanase: U719_03955, U719_03975, U719_09655.
Maltodextrin <=> Maltose. Maltodextrin + H2O <=> Maltose (R11262, EC 3.2.1.1, 3.2.1.133). Catalysed by alpha-amylase: U719_04495, U719_05105; cyclomaltodextrinase / maltogenic alpha-amylase / neopullulanase: U719_03955, U719_03975, U719_09655.
Succinate <=> Succinyl-CoA. ATP + Succinate + CoA <=> ADP + Orthophosphate + Succinyl-CoA (R00405, EC 6.2.1.5). Catalysed by succinyl-CoA synthetase alpha subunit: U719_10680; succinyl-CoA synthetase beta subunit: sucC (U719_10685).
Succinate <=> Fumarate. Quinone + Succinate <=> Hydroquinone + Fumarate (R02164, EC 1.3.5.1). Catalysed by succinate dehydrogenase flavoprotein subunit: sdhA (U719_12000); succinate dehydrogenase iron-sulfur subunit: U719_11995; succinate dehydrogenase cytochrome b subunit: U719_12005.
Fe-coproporphyrin III <=> Coproporphyrin III. Fe-coproporphyrin III + 2 H+ <=> Coproporphyrin III + Fe2+ (R11329, EC 4.99.1.9). Catalysed by protoporphyrin/coproporphyrin ferrochelatase: U719_03720.
Aminofructose 6-phosphate <=> Iminoerythrose 4-phosphate. Aminofructose 6-phosphate + D-Ribose 5-phosphate <=> Iminoerythrose 4-phosphate + Sedoheptulose 7-phosphate (R06590, EC 2.2.1.1). Catalysed by transketolase: U719_05725.
4,4'-Diaponeurosporene <=> 4,4'-Diaponeurosporenic acid. 4,4'-Diaponeurosporene + 3 Reduced acceptor + 3 Oxygen <=> 4,4'-Diaponeurosporenic acid + 3 Acceptor + 4 H2O (R07654). Catalysed by diapolycopene oxygenase: U719_02710, U719_03910.
4,4'-Diaponeurosporene <=> 4,4'-Diapolycopene. 4,4'-Diaponeurosporene + FAD <=> 4,4'-Diapolycopene + FADH2 (R09746, EC 1.3.8.2). Catalysed by 4,4'-diapophytoene desaturase: U719_03895.
4,4'-Diapolycopene <=> 4,4'-Diapolycopenedial. 4,4'-Diapolycopene + 4 Reduced acceptor + 4 Oxygen <=> 4,4'-Diapolycopenedial + 4 Acceptor + 6 H2O (R09671, EC 1.14.99.44). Catalysed by diapolycopene oxygenase: U719_02710, U719_03910.
AMP <=> ADP. ATP + AMP <=> 2 ADP (R00127, EC 2.7.4.3). Catalysed by adenylate kinase: U719_00590.
IMP <=> 1-(5'-Phosphoribosyl)-5-formamido-4-imidazolecarboxamide. IMP + H2O <=> 1-(5'-Phosphoribosyl)-5-formamido-4-imidazolecarboxamide (R01127, EC 3.5.4.10). Catalysed by phosphoribosylaminoimidazolecarboxamide formyltransferase / IMP cyclohydrolase: U719_02400.
IMP <=> Xanthosine 5'-phosphate. IMP + NAD+ + H2O <=> Xanthosine 5'-phosphate + NADH + H+ (R01130, EC 1.1.1.205). Catalysed by IMP dehydrogenase: U719_16595.
Xanthosine 5'-phosphate <=> Xanthine. Xanthosine 5'-phosphate + Diphosphate <=> Xanthine + 5-Phospho-alpha-D-ribose 1-diphosphate (R02142, EC 2.4.2.22, 2.4.2.8). Catalysed by hypoxanthine phosphoribosyltransferase: U719_00180, U719_04685; xanthine phosphoribosyltransferase: U719_01110.
Xanthosine 5'-phosphate <=> Xanthosine. Xanthosine 5'-phosphate + H2O <=> Xanthosine + Orthophosphate (R02719, EC 3.1.3.5). Catalysed by 5'-nucleotidase: U719_12840.
Xanthosine <=> Xanthine. Xanthosine + Orthophosphate <=> Xanthine + alpha-D-Ribose 1-phosphate (R02297, EC 2.4.2.1). Catalysed by purine-nucleoside phosphorylase: U719_05235; purine-nucleoside phosphorylase: deoD (U719_03085).
L-Asparagine <=> L-Aspartate. ATP + L-Aspartate + Ammonia <=> AMP + Diphosphate + L-Asparagine (R00483, EC 6.3.1.1). Catalysed by aspartate--ammonia ligase: U719_03045.
L-Asparagine <=> L-Aspartate. L-Asparagine + H2O <=> L-Aspartate + Ammonia (R00485, EC 3.5.1.1). Catalysed by L-asparaginase: U719_10275.
(S)-Lactate <=> Pyruvate. (S)-Lactate + NAD+ <=> Pyruvate + NADH + H+ (R00703, EC 1.1.1.27). Catalysed by L-lactate dehydrogenase: U719_04560.
Ethanol <=> Acetaldehyde. Ethanol + NAD+ <=> Acetaldehyde + NADH + H+ (R00754, EC 1.1.1.1). Catalysed by alcohol dehydrogenase: U719_09525; S-(hydroxymethyl)glutathione dehydrogenase / alcohol dehydrogenase: U719_12230; acetaldehyde dehydrogenase / alcohol dehydrogenase: U719_06360.
5-Phosphoribosylamine <=> 5-Phospho-alpha-D-ribose 1-diphosphate. 5-Phosphoribosylamine + Diphosphate + L-Glutamate <=> L-Glutamine + 5-Phospho-alpha-D-ribose 1-diphosphate + H2O (R01072, EC 2.4.2.14). Catalysed by amidophosphoribosyltransferase: U719_02385.
L-Leucine <=> 4-Methyl-2-oxopentanoate. L-Leucine + H2O + NAD+ <=> 4-Methyl-2-oxopentanoate + Ammonia + NADH + H+ (R01088, EC 1.4.1.9). Catalysed by leucine dehydrogenase: U719_04795.
L-Leucine <=> 4-Methyl-2-oxopentanoate. L-Leucine + 2-Oxoglutarate <=> 4-Methyl-2-oxopentanoate + L-Glutamate (R01090, EC 2.6.1.42). Catalysed by branched-chain amino acid aminotransferase: U719_02575.
alpha-D-Glucose <=> beta-D-Glucose (R01602, EC 5.1.3.3). Catalysed by aldose 1-epimerase: U719_01410, U719_01950.
beta-D-Glucose <=> beta-D-Glucose 6-phosphate. ATP + beta-D-Glucose <=> ADP + beta-D-Glucose 6-phosphate (R01600, EC 2.7.1.2). Catalysed by glucokinase: U719_04580.
Apo-[acyl-carrier protein] <=> Acyl-carrier protein. CoA + Apo-[acyl-carrier protein] <=> Adenosine 3',5'-bisphosphate + Acyl-carrier protein (R01625, EC 2.7.8.7). Catalysed by holo-[acyl-carrier protein] synthase: U719_15350.
alpha-D-Glucose <=> alpha-D-Glucose 6-phosphate. ATP + alpha-D-Glucose <=> ADP + alpha-D-Glucose 6-phosphate (R01786, EC 2.7.1.2). Catalysed by glucokinase: U719_04580.
N-Acetylornithine <=> N-Acetyl-L-glutamate 5-semialdehyde. N-Acetylornithine + 2-Oxoglutarate <=> N-Acetyl-L-glutamate 5-semialdehyde + L-Glutamate (R02283, EC 2.6.1.11). Catalysed by acetylornithine/N-succinyldiaminopimelate aminotransferase: argD (U719_02985).
Prunasin <=> Mandelonitrile. Prunasin + H2O <=> Mandelonitrile + D-Glucose (R02558, EC 3.2.1.21). Catalysed by beta-glucosidase: U719_16370; beta-glucosidase: U719_01685.
N6-Acetyl-LL-2,6-diaminoheptanedioate <=> LL-2,6-Diaminoheptanedioate. N6-Acetyl-LL-2,6-diaminoheptanedioate + H2O <=> Acetate + LL-2,6-Diaminoheptanedioate (R02733, EC 3.5.1.47). Catalysed by N-acetyldiaminopimelate deacetylase: U719_11330.
Prunasin <=> Amygdalin. Prunasin + D-Glucose <=> Amygdalin + H2O (R02985, EC 3.2.1.21). Catalysed by beta-glucosidase: U719_16370; beta-glucosidase: U719_01685.
(S)-3-Hydroxybutanoyl-CoA <=> Crotonoyl-CoA. (S)-3-Hydroxybutanoyl-CoA <=> Crotonoyl-CoA + H2O (R03026, EC 4.2.1.150). Catalysed by short-chain-enoyl-CoA hydratase: U719_02045.
Links (S)-2-Methylbutanoyl-CoA and CoA. (S)-2-Methylbutanoyl-CoA + Enzyme N6-(dihydrolipoyl)lysine <=> CoA + [Dihydrolipoyllysine-residue (2-methylpropanoyl)transferase] S-(2-methylbutanoyl)dihydrolipoyllysine (R03174, EC 2.3.1.168). Catalysed by 2-oxoisovalerate dehydrogenase E2 component (dihydrolipoyl transacylase): U719_01970, U719_04820.
5-Phosphoribosylamine <=> 5'-Phosphoribosylglycinamide. ATP + 5-Phosphoribosylamine + Glycine <=> ADP + Orthophosphate + 5'-Phosphoribosylglycinamide (R04144, EC 6.3.4.13). Catalysed by phosphoribosylamine---glycine ligase: U719_02405.
5'-Phosphoribosylglycinamide <=> 5'-Phosphoribosyl-N-formylglycinamide. 10-Formyltetrahydrofolate + 5'-Phosphoribosylglycinamide <=> Tetrahydrofolate + 5'-Phosphoribosyl-N-formylglycinamide (R04325, EC 2.1.2.2). Catalysed by phosphoribosylglycinamide formyltransferase 1: U719_02395.
5'-Phosphoribosyl-N-formylglycinamide <=> 2-(Formamido)-N1-(5'-phosphoribosyl)acetamidine. ATP + 5'-Phosphoribosyl-N-formylglycinamide + L-Glutamine + H2O <=> ADP + Orthophosphate + 2-(Formamido)-N1-(5'-phosphoribosyl)acetamidine + L-Glutamate (R04463, EC 6.3.5.3). Catalysed by phosphoribosylformylglycinamidine synthase subunit PurS: U719_02370; phosphoribosylformylglycinamidine synthase subunit PurQ / glutaminase: U719_02375; phosphoribosylformylglycinamidine synthase subunit PurL: U719_02380.
2-(Formamido)-N1-(5'-phosphoribosyl)acetamidine <=> Aminoimidazole ribotide. ATP + 2-(Formamido)-N1-(5'-phosphoribosyl)acetamidine <=> ADP + Orthophosphate + Aminoimidazole ribotide (R04208, EC 6.3.3.1). Catalysed by phosphoribosylformylglycinamidine cyclo-ligase: U719_02390.
Aminoimidazole ribotide <=> 5-Carboxyamino-1-(5-phospho-D-ribosyl)imidazole. ATP + Aminoimidazole ribotide + HCO3- <=> ADP + Orthophosphate + 5-Carboxyamino-1-(5-phospho-D-ribosyl)imidazole (R07404, EC 6.3.4.18). Catalysed by 5-(carboxyamino)imidazole ribonucleotide synthase: U719_02355.
5-Carboxyamino-1-(5-phospho-D-ribosyl)imidazole <=> 1-(5-Phospho-D-ribosyl)-5-amino-4-imidazolecarboxylate (R07405, EC 5.4.99.18). Catalysed by 5-(carboxyamino)imidazole ribonucleotide mutase: U719_02350.
1-(5-Phospho-D-ribosyl)-5-amino-4-imidazolecarboxylate <=> 1-(5'-Phosphoribosyl)-5-amino-4-(N-succinocarboxamide)-imidazole. ATP + 1-(5-Phospho-D-ribosyl)-5-amino-4-imidazolecarboxylate + L-Aspartate <=> ADP + Orthophosphate + 1-(5'-Phosphoribosyl)-5-amino-4-(N-succinocarboxamide)-imidazole (R04591, EC 6.3.2.6). Catalysed by phosphoribosylaminoimidazole-succinocarboxamide synthase: U719_02365.
1-(5'-Phosphoribosyl)-5-amino-4-(N-succinocarboxamide)-imidazole <=> 1-(5'-Phosphoribosyl)-5-amino-4-imidazolecarboxamide. 1-(5'-Phosphoribosyl)-5-amino-4-(N-succinocarboxamide)-imidazole <=> Fumarate + 1-(5'-Phosphoribosyl)-5-amino-4-imidazolecarboxamide (R04559, EC 4.3.2.2). Catalysed by adenylosuccinate lyase: U719_02360.
1-(5'-Phosphoribosyl)-5-amino-4-imidazolecarboxamide <=> 1-(5'-Phosphoribosyl)-5-formamido-4-imidazolecarboxamide. 10-Formyltetrahydrofolate + 1-(5'-Phosphoribosyl)-5-amino-4-imidazolecarboxamide <=> Tetrahydrofolate + 1-(5'-Phosphoribosyl)-5-formamido-4-imidazolecarboxamide (R04560, EC 2.1.2.3). Catalysed by phosphoribosylaminoimidazolecarboxamide formyltransferase / IMP cyclohydrolase: U719_02400.
2-Octaprenyl-6-methoxy-1,4-benzoquinone <=> 2-Octaprenyl-3-methyl-6-methoxy-1,4-benzoquinone. 2-Octaprenyl-6-methoxy-1,4-benzoquinone + S-Adenosyl-L-methionine <=> 2-Octaprenyl-3-methyl-6-methoxy-1,4-benzoquinone + S-Adenosyl-L-homocysteine (R04990). Catalysed by demethylmenaquinone methyltransferase / 2-methoxy-6-polyprenyl-1,4-benzoquinol methylase: U719_10215.
Links Sinigrin and Sinigrin-6-phosphate. Sinigrin + Protein N(pi)-phospho-L-histidine <=> Sinigrin-6-phosphate + Protein histidine (R13791, EC 2.7.1.-). Catalysed by beta-glucoside PTS system EIICBA component: U719_09445.
UDP-glucose <=> D-Glucose 1-phosphate. UTP + D-Glucose 1-phosphate <=> Diphosphate + UDP-glucose (R00289, EC 2.7.7.9). Catalysed by UTP--glucose-1-phosphate uridylyltransferase: U719_14290.
D-Fructose <=> D-Fructose 6-phosphate. ATP + D-Fructose <=> ADP + D-Fructose 6-phosphate (R00760, EC 2.7.1.4). Catalysed by fructokinase: U719_15885.
Sucrose <=> D-Fructose. Sucrose + H2O <=> D-Fructose + D-Glucose (R00801, EC 3.2.1.20, 3.2.1.26). Catalysed by alpha-glucosidase: U719_01365; beta-fructofuranosidase: U719_03755.
(S)-3-Methyl-2-oxopentanoic acid + Enzyme N6-(lipoyl)lysine <=> [Dihydrolipoyllysine-residue (2-methylpropanoyl)transferase] S-(2-methylbutanoyl)dihydrolipoyllysine + CO2 (R04225, EC 1.2.4.4). Catalysed by 2-oxoisovalerate dehydrogenase E1 component subunit alpha: U719_01980, U719_04810; 2-oxoisovalerate dehydrogenase E1 component subunit beta: U719_01975, U719_04815.
Enzyme N6-(dihydrolipoyl)lysine + NAD+ <=> Enzyme N6-(lipoyl)lysine + NADH + H+ (R07618, EC 1.8.1.4). Catalysed by dihydrolipoyl dehydrogenase: U719_01965, U719_04805, U719_11275.
Sinigrin-6-phosphate + H2O <=> Allyl isothiocyanate + Sulfate + D-Glucose 6-phosphate (R13792, EC 3.2.1.86). Catalysed by 6-phospho-beta-glucosidase: U719_08105, U719_09440, U719_14920.

[Other genes on the map]
U719_01775: nitric oxide synthase oxygenase [K00491; EC 1.14.14.47]
U719_10780: phosphate acyltransferase [K03621; EC 2.3.1.274]
U719_13985: mannosyl-glycoprotein endo-beta-N-acetylglucosamidase [K23989; EC 3.2.1.96]
U719_06050: acyl carrier protein [K24111]

[Modules complete in this genome]
Cysteine biosynthesis, serine => cysteine (M00021)
Shikimate pathway, phosphoenolpyruvate + erythrose-4P => chorismate (M00022)
Riboflavin biosynthesis, plants and bacteria, GTP => riboflavin/FMN/FAD (M00125)
Histidine biosynthesis, PRPP => histidine (M00026)
Pantothenate biosynthesis, valine/L-aspartate => pantothenate (M00119)
Petrobactin biosynthesis, spermidine => petrobactin (M01060)
